D-Arginine and D-ornithine metabolism in Rhizobium tropici CIAT 899
Subsystem of Path2Models BMID000000142381, a genome-scale metabolic model of Rhizobium tropici CIAT 899. It holds 3 reactions and 1 gene.
The model assigns no subsystems; reactions are grouped by the KEGG pathway of their KEGG reaction, so a group may be only a fragment of its pathway. Arrows are two-way because the pipeline did not curate directions.

1. D-Arginine:2-oxoglutarate aminotransferase (MNXR15203_i), EC 2.6.1.21
   D-argininium(1+) + a 2-oxocarboxylate <=> 5-guanidino-2-oxopentanoate + a D-amino acid  (intracellular)
   Genes: RTCIAT899_CH08685

2. D-Ornithine:2-oxoglutarate aminotransferase (MNXR15056_i), EC 2.6.1.21
   D-ornithinium(1+) + a 2-oxocarboxylate <=> 5-amino-2-oxopentanoic acid zwitterion + a D-amino acid  (intracellular)
   Genes: RTCIAT899_CH08685

3. D-Ornithine:oxygen oxidoreductase (deaminating) (MNXR1771_i), EC 1.4.3.3
   NH4(+) + 5-amino-2-oxopentanoic acid zwitterion + hydrogen peroxide <=> D-ornithinium(1+) + H2O + dioxygen  (intracellular)
   Genes: RTCIAT899_CH08685